AGORA 1.03 Laribacter hongkongensis HLHK9: genome-scale metabolic model of Laribacter hongkongensis HLHK9
AGORA reconstructs the metabolism of human gut microbes semi-automatically (Magnusdottir et al. 2017, PMID 27893703).

The model has 1266 reactions, 1089 metabolites and 750 genes. Metabolites by compartment: cytosol 973, extracellular space 116.

Subsystems (reactions, genes):
- Glycerophospholipid metabolism: 176, 15
- Exchange/demand reaction: 137, 109
- Fatty acid synthesis: 135, 17
- Transport, extracellular: 130, 96
- Nucleotide interconversion: 59, 24
- Valine, leucine, and isoleucine metabolism: 40, 27
- Cell wall biosynthesis: 32, 18
- Lipopolysaccharide biosynthesis: 30, 16
- Folate metabolism: 28, 20
- Arginine and proline metabolism: 23, 36
- Citric acid cycle: 19, 20
- Glycolysis/gluconeogenesis: 19, 17
- Methionine and cysteine metabolism: 18, 15
- Peptide metabolism: 18, 6
- Ubiquinone and other terpenoid-quinone biosynthesis: 17, 10
- Biotin metabolism: 17, 9
- Terpenoid backbone biosynthesis: 17, 10
- Glycine, serine, alanine, and threonine metabolism: 16, 18
- NAD metabolism: 15, 11
- Vitamin B12 metabolism: 14, 8
- Pentose phosphate pathway: 14, 12
- Pyruvate metabolism: 12, 17
- Purine synthesis: 12, 11
- Vitamin B2 metabolism: 12, 10
- Histidine metabolism: 12, 12
- Reactions with no subsystem: 12, 38
- Glyoxylate and dicarboxylate metabolism: 11, 14
- Alanine and aspartate metabolism: 11, 15
- Pyrimidine synthesis: 11, 19
- Phenylalanine metabolism: 11, 12
- Vitamin B6 metabolism: 10, 8
- Purine catabolism: 10, 7
- Glutamate metabolism: 10, 10
- Tryptophan metabolism: 10, 14
- CoA synthesis: 10, 8
- Heme synthesis: 10, 9
- Fatty acid oxidation: 9, 8
- Aminosugar metabolism: 9, 9
- Lysine metabolism: 9, 7
- Thiamine metabolism: 8, 10
- Propanoate metabolism: 7, 12
- Butanoate metabolism: 7, 7
- Pyrimidine catabolism: 6, 3
- Sulfur metabolism: 6, 5
- Urea cycle: 5, 8
- Oxidative phosphorylation: 5, 7
- Unassigned: 5, 2
- beta-Alanine metabolism: 4, 4
- Nucleotide salvage pathway: 4, 3
- Glutathione metabolism: 4, 8
- Tetrahydrobiopterin metabolism: 4, 3
- Tyrosine metabolism: 4, 3
- Pentose and glucuronate interconversions: 3, 4
- Cholesterol metabolism: 3, 3
- Others: 3, 3
- Inositol phosphate metabolism: 3, 2
- ROS detoxification: 3, 6
- Benzoate degradation: 2, 2
- Miscellaneous: 2, 1
- Fructose and mannose metabolism: 2, 2
- Nucleotide sugar metabolism: 2, 3
- Galactose metabolism: 2, 2
- tRNA Charging: 2, 2
- Methane metabolism: 1, 0
- Starch and sucrose metabolism: 1, 1
- Biosynthesis of siderophore group nonribosomal peptides: 1, 2
- Nitrogen metabolism: 1, 0
- Selenoamino acid metabolism: 1, 1

Biomass reaction biomass345: 0.0030965 10-Formyltetrahydrofolate + 0.0030965 2-Demethylmenaquinone 8 + 0.0030965 5-Methyltetrahydrofolate + 0.0030965 acyl carrier protein + 0.025011 Peptidoglycan polymer (n subunits) + 0.0030965 Adenosylcobalamin + 0.42793 L-alanine + 0.0030965 S-Adenosyl-L-methionine + 0.2467 L-argininium(1+) + 0.20083 L-asparagine + 0.20083 L-aspartate(1-) + 40.1102 ATP + 0.0030965 calcium(2+) + 0.0030965 Chloride + 0.010648 cardiolipin (tetraoctadecanoyl, n-C18:0) + 0.010648 cardiolipin (14-methyl-hexadecanoyl, anteiso-C17) + 0.010648 cardiolipin (15-methyl-hexadecanoyl, iso-C17) + 0.0030965 Coenzyme A + 0.0030965 Co2+ + 0.025011 core oligosaccharide lipid A + 0.084104 CTP + 0.0030965 Cu2+ + 0.076146 L-cysteine + 0.016021 dATP + 0.016021 dCTP + 0.016021 dGTP + DNA replication + 0.016021 dTTP + 0.0030965 Flavin adenine dinucleotide oxidized + 0.0030965 Fe2+ + 0.0030965 Fe3+ + 0.21909 L-glutamine + 0.21909 L-glutamate(1-) + 0.50987 Glycine + 0.0030965 Reduced glutathione + 0.13541 GTP + 35.5403 Water + 0.079264 L-histidine + 0.2418 L-isoleucine + 0.0030965 potassium + 0.37539 L-leucine + 0.28544 L-lysinium(1+) + 0.1278 L-methionine + 0.0030965 magnesium + 0.0030965 Mn2+ + 0.0030965 Menaquinone 8 + 0.0030965 Nicotinamide adenine dinucleotide + 0.0030965 Nicotinamide adenine dinucleotide phosphate + 0.010648 phosphatidylethanolamine (dioctadecanoyl, n-C18:0) + 0.010648 Phosphatidylethanolamine (14-methyl-hexadecanoyl, anteiso-C17) + 0.010648 Phosphatidylethanolamine (15-methyl-hexadecanoyl, iso-C17) + 0.010648 Phosphatidylglycerol (dioctadecanoyl, n-C18:0) + 0.010648 Phosphatidylglycerol (14-methyl-hexadecanoyl, anteiso-C17) + 0.010648 Phosphatidylglycerol (15-methyl-hexadecanoyl, iso-C17) + 0.15452 L-phenylalanine + 0.0030965 Protoheme + 0.18435 L-proline + Protein biosynthesis + 0.0030965 Putrescine + 0.0030965 Pyridoxal 5-phosphate + 0.0030965 Ubiquinone-8 + 0.0030965 Riboflavin + RNA transcription + 0.17946 L-serine + 0.0030965 Siroheme + 0.0030965 sulfate + 0.0030965 Spermidine + 0.0030965 5,6,7,8-Tetrahydrofolate + 0.0030965 Thiamine diphosphate + 0.21107 L-threonine + 0.047202 L-tryptophan + 0.12068 L-tyrosine + 0.025011 Undecaprenyl diphosphate + 0.090832 UTP + 0.35223 L-valine + 0.0030965 Zinc => 0.025011 Peptidoglycan polymer (n-1 subunits) + 40 ADP + 0.0030965 apoprotein + Produced biomass + 0.0030965 Cobinamide + 0.0030965 5,6-Dimethylbenzimidazole + 40 proton + 39.9969 hydrogenphosphate + 0.4846 Diphosphate